Glycolysis / Gluconeogenesis in Pseudomonas aeruginosa NCGM2.S1
Subsystem of Path2Models BMID000000142717, a genome-scale metabolic model of Pseudomonas aeruginosa NCGM2.S1. It holds 39 reactions and 51 genes.
The model assigns no subsystems; reactions are grouped by the KEGG pathway of their KEGG reaction, so a group may be only a fragment of its pathway. Arrows are two-way because the pipeline did not curate directions.

1. D-fructose-1,6-bisphosphate D-glyceraldehyde-3-phosphate-lyase (glycerone-phosphate-forming), EC 4.1.2.13
   D-fructofuranose 1,6-bisphosphate(4-) ⇌ D-glyceraldehyde 3-phosphate + glycerone phosphate  (intracellular)
   Genes: NCGM2_5639

2. D-glyceraldehyde-3-phosphate:NAD+ oxidoreductase (phosphorylating), EC 1.2.1.12, 1.2.1.13, 1.2.1.59
   H(+) + NADH(2-) + 3-phosphonato-D-glyceroyl phosphate(4-) ⇌ D-glyceraldehyde 3-phosphate + NAD(+) + phosphate  (intracellular)
   Genes: NCGM2_4116 or NCGM2_4309

3. D-glyceraldehyde-3-phosphate aldose-ketose-isomerase, EC 5.3.1.1
   glycerone phosphate ⇌ D-glyceraldehyde 3-phosphate  (intracellular)
   Genes: NCGM2_0788

4. D-glyceraldehyde-3-phosphate:NADP+ oxidoreductase (phosphorylating), EC 1.2.1.13, 1.2.1.59
   H(+) + 3-phosphonato-D-glyceroyl phosphate(4-) + NADPH ⇌ NADP(+) + D-glyceraldehyde 3-phosphate + phosphate  (intracellular)
   Genes: NCGM2_4116 or NCGM2_4309

5. Acetaldehyde:NADP+ oxidoreductase, EC 1.2.1.3, 1.2.1.4, 1.2.1.5
   H2O + NADP(+) + acetaldehyde ⇌ 2 H(+) + acetate + NADPH  (intracellular)
   Genes: NCGM2_0626 or NCGM2_1888 or NCGM2_5221

6. Acetaldehyde:NAD+ oxidoreductase, EC 1.17.1.4, 1.2.1.18, 1.2.1.19, 1.2.1.21, 1.2.1.22, 1.2.1.24, 1.2.1.28, 1.2.1.3, 1.2.1.31, 1.2.1.32, 1.2.1.36, 1.2.1.39, 1.2.1.41, 1.2.1.46, 1.2.1.47, 1.2.1.48, 1.2.1.5, 1.2.1.69, 1.2.1.8, 1.5.1.12
   H2O + acetaldehyde + NAD(+) ⇌ 2 H(+) + NADH(2-) + acetate  (intracellular)
   Genes: NCGM2_0626 or NCGM2_1888 or NCGM2_5221

7. Acetate:CoA ligase (AMP-forming), EC 6.2.1.1
   diphosphate(3-) + AMP + acetyl-CoA(4-) ⇌ CoA + acetate + ATP  (intracellular)
   Genes: NCGM2_0806 or NCGM2_1665 or NCGM2_3563

8. Acetate:CoA ligase (ADP-forming), EC 6.2.1.13
   CoA + acetate + ATP ⇌ acetyl-CoA(4-) + ADP + phosphate  (intracellular)
   Genes: NCGM2_0806 or NCGM2_1665 or NCGM2_3563

9. acetyl-CoA:enzyme N6-(dihydrolipoyl)lysine S-acetyltransferase, EC 2.3.1.12
   dihydrolipoylprotein + acetyl-CoA(4-) ⇌ CoA + [Dihydrolipoyllysine-residue acetyltransferase] S-acetyldihydrolipoyllysine  (intracellular)
   Genes: NCGM2_0498 or NCGM2_4553 or NCGM2_5355 or NCGM2_0500 or NCGM2_0700 or NCGM2_2478 or NCGM2_3259 or NCGM2_4554 or NCGM2_4555 or NCGM2_5353 or NCGM2_5354

10. R03270, EC 1.2.4.1
   H(+) + [Dihydrolipoyllysine-residue acetyltransferase] S-acetyldihydrolipoyllysine + Thiamine diphosphate ⇌ 2-Hydroxyethyl-ThPP + Enzyme N6-(lipoyl)lysine  (intracellular)
   Genes: NCGM2_0500 or NCGM2_4554 or NCGM2_4555 or NCGM2_5353 or NCGM2_5354 or NCGM2_0498 or NCGM2_0700 or NCGM2_2478 or NCGM2_3259 or NCGM2_4553 or NCGM2_5355

11. pyruvate:thiamin diphosphate acetaldehydetransferase (decarboxylating), EC 1.2.4.1, 2.2.1.6, 4.1.1.1
   H(+) + H(+) + pyruvate + Thiamine diphosphate ⇌ CO(2) + 2-Hydroxyethyl-ThPP  (intracellular)
   Genes: NCGM2_0500 or NCGM2_4554 or NCGM2_4555 or NCGM2_5353 or NCGM2_5354 or NCGM2_0883 or NCGM2_0884 or NCGM2_2299 or NCGM2_3011 or NCGM2_5383 or NCGM2_0498 or NCGM2_0700 or NCGM2_2478 or NCGM2_3259 or NCGM2_4553 or NCGM2_5355

12. ATP:oxaloacetate carboxy-lyase (transphosphorylating;phosphoenolpyruvate-forming), EC 4.1.1.49
   CO(2) + ADP + phosphoenolpyruvate ⇌ ATP + oxaloacetate  (intracellular)
   Genes: NCGM2_5952 or NCGM2_4818

13. GTP:oxaloacetate carboxy-lyase (adding GTP;phosphoenolpyruvate-forming), EC 4.1.1.32
   H(+) + oxaloacetate + GTP ⇌ CO(2) + GDP(2-) + phosphoenolpyruvate  (intracellular)
   Genes: NCGM2_4818 or NCGM2_5952

14. pyruvate:ferredoxin 2-oxidoreductase (CoA-acetylating), EC 1.2.7.-, 1.2.7.1
   H(+) + CO(2) + reduced ferredoxin + acetyl-CoA(4-) ⇌ CoA + oxidized ferredoxin + pyruvate  (intracellular)
   Genes: NCGM2_0498 or NCGM2_0500 or NCGM2_0700 or NCGM2_2478 or NCGM2_3259 or NCGM2_4553 or NCGM2_4554 or NCGM2_4555 or NCGM2_5353 or NCGM2_5354 or NCGM2_5355

15. ATP:pyruvate 2-O-phosphotransferase, EC 2.7.1.40
   pyruvate + ATP ⇌ H(+) + ADP + phosphoenolpyruvate  (intracellular)
   Genes: NCGM2_1275 or NCGM2_2383 or NCGM2_4994 or NCGM2_2671

16. 2-phospho-D-glycerate hydro-lyase (phosphoenolpyruvate-forming), EC 4.2.1.11
   H2O + phosphoenolpyruvate ⇌ 2-phospho-D-glycerate  (intracellular)
   Genes: NCGM2_4766

17. 2-Phospho-D-glycerate 2,3-phosphomutase, EC 5.4.2.1, 5.4.2.4
   3-phospho-D-glycerate ⇌ 2-phospho-D-glycerate  (intracellular)
   Genes: NCGM2_0378

18. ITP:oxaloacetate carboxy-lyase (adding ITP; phosphoenolpyruvate-forming), EC 4.1.1.32, 4.1.1.49
   H(+) + CO(2) + phosphoenolpyruvate + IDP ⇌ ITP(3-) + oxaloacetate  (intracellular)
   Genes: NCGM2_4818 or NCGM2_5952

19. (S)-Lactate:NAD+ oxidoreductase, EC 1.1.1.27
   H(+) + NADH(2-) + pyruvate ⇌ (S)-lactate + NAD(+)  (intracellular)
   Genes: NCGM2_0763 or NCGM2_3393

20. ethanol:NAD+ oxidoreductase, EC 1.1.1.1, 1.1.1.6, 1.1.1.71, 1.1.1.78
   H(+) + NADH(2-) + acetaldehyde ⇌ ethanol + NAD(+)  (intracellular)
   Genes: NCGM2_3215 or NCGM2_4760 or NCGM2_6201 or NCGM2_2955

21. ethanol:cytochrome c oxidoreductase, EC 1.1.2.8
   2 H(+) + 2 ferrocytochrome c + acetaldehyde ⇌ 2 ferricytochrome c + ethanol  (intracellular)
   Genes: NCGM2_2955 or NCGM2_3215 or NCGM2_4760 or NCGM2_6201

22. Ethanol:NADP+ oxidoreductase, EC 1.1.1.1, 1.1.1.184, 1.1.1.191, 1.1.1.2, 1.1.1.21, 1.1.1.215, 1.1.1.263, 1.1.1.265, 1.1.1.283, 1.1.1.71, 1.1.1.72, 1.1.1.79, 1.1.1.91
   H(+) + NADPH + acetaldehyde ⇌ ethanol + NADP(+)  (intracellular)
   Genes: NCGM2_2955 or NCGM2_3215 or NCGM2_4760 or NCGM2_6201

23. ethanol:cytochrome c oxidoreductase, EC 1.1.2.7
   2 H(+) + 2 a reduced cytochrome cL + acetaldehyde ⇌ ethanol + 2 Cytochrome cL  (intracellular)
   Genes: NCGM2_2955 or NCGM2_3215 or NCGM2_4760 or NCGM2_6201

24. enzyme N6-(dihydrolipoyl)lysine:NAD+ oxidoreductase, EC 1.8.1.4
   H(+) + NADH(2-) + Enzyme N6-(lipoyl)lysine ⇌ dihydrolipoylprotein + NAD(+)  (intracellular)
   Genes: NCGM2_0700 or NCGM2_2478 or NCGM2_3259 or NCGM2_2476 or NCGM2_2477 or NCGM2_3256 or NCGM2_3257 or NCGM2_3258 or NCGM2_0498 or NCGM2_0500 or NCGM2_4553 or NCGM2_4554 or NCGM2_4555 or NCGM2_5353 or NCGM2_5354 or NCGM2_5355

25. D-Fructose-1,6-bisphosphate 1-phosphohydrolase, EC 3.1.3.11
   H2O + D-fructofuranose 1,6-bisphosphate(4-) ⇌ beta-D-fructofuranose 6-phosphate(2-) + phosphate  (intracellular)
   Genes: NCGM2_0400

26. alpha-D-Glucose 6-phosphate ketol-isomerase, EC 5.3.1.9
   beta-D-fructofuranose 6-phosphate(2-) ⇌ alpha-D-glucose 6-phosphate(2-)  (intracellular)
   Genes: NCGM2_0807

27. alpha-D-Glucose 1-phosphate 1,6-phosphomutase, EC 5.4.2.10, 5.4.2.2, 5.4.2.5, 5.4.2.6, 5.4.2.8
   alpha-D-glucose 6-phosphate(2-) ⇌ alpha-D-glucose 1-phosphate(2-)  (intracellular)
   Genes: NCGM2_6087

28. alpha-D-Glucose 6-phosphate ketol-isomerase, EC 5.1.3.15, 5.3.1.9
   alpha-D-glucose 6-phosphate(2-) ⇌ beta-D-glucose 6-phosphate(2-)  (intracellular)
   Genes: NCGM2_0807 or NCGM2_6195

29. D-glucose-6-phosphate aldose-ketose-isomerase, EC 5.3.1.9
   beta-D-fructofuranose 6-phosphate(2-) ⇌ beta-D-glucose 6-phosphate(2-)  (intracellular)
   Genes: NCGM2_0807

30. ATP:beta-D-glucose 6-phosphotransferase, EC 2.7.1.1, 2.7.1.2
   H(+) + beta-D-glucose 6-phosphate(2-) + ADP ⇌ beta-D-glucose + ATP  (intracellular)
   Genes: NCGM2_4307

31. Polyphosphate:D-glucose 6-phosphotransferase, EC 2.7.1.63
   beta-D-glucose + an oligophosphate ⇌ an oligophosphate + beta-D-glucose 6-phosphate(2-)  (intracellular)
   Genes: NCGM2_4307

32. Polyphosphate:D-glucose 6-phosphotransferase, EC 2.7.1.63
   an oligophosphate + alpha-D-glucose ⇌ an oligophosphate + alpha-D-glucose 6-phosphate(2-)  (intracellular)
   Genes: NCGM2_4307

33. ATP:alpha-D-glucose 6-phosphotransferase, EC 2.7.1.1, 2.7.1.2
   H(+) + alpha-D-glucose 6-phosphate(2-) + ADP ⇌ ATP + alpha-D-glucose  (intracellular)
   Genes: NCGM2_4307

34. alpha-D-Glucose 6-phosphate phosphohydrolase, EC 3.1.3.9
   H2O + alpha-D-glucose 6-phosphate(2-) ⇌ phosphate + alpha-D-glucose  (intracellular)
   Genes: NCGM2_4307

35. ADP:D-glucose 6-phosphotransferase, EC 2.7.1.147
   H(+) + AMP + alpha-D-glucose 6-phosphate(2-) ⇌ ADP + alpha-D-glucose  (intracellular)
   Genes: NCGM2_4307

36. ADP:D-glucose 6-phosphotransferase, EC 2.7.1.147
   H(+) + AMP + beta-D-glucose 6-phosphate(2-) ⇌ beta-D-glucose + ADP  (intracellular)
   Genes: NCGM2_4307

37. ATP:D-fructose-6-phosphate 1-phosphotransferase, EC 2.7.1.11
   H(+) + D-fructofuranose 1,6-bisphosphate(4-) + ADP ⇌ ATP + beta-D-fructofuranose 6-phosphate(2-)  (intracellular)
   Genes: NCGM2_0400

38. ADP:D-fructose-6-phosphate 1-phosphotransferase, EC 2.7.1.146
   H(+) + AMP + D-fructofuranose 1,6-bisphosphate(4-) ⇌ ADP + beta-D-fructofuranose 6-phosphate(2-)  (intracellular)
   Genes: NCGM2_0400

39. ATP:3-phospho-D-glycerate 1-phosphotransferase, EC 2.7.2.3
   3-phosphonato-D-glyceroyl phosphate(4-) + ADP ⇌ 3-phospho-D-glycerate + ATP  (intracellular)
   Genes: NCGM2_5642